Central Metabolism in an organism or community that the file does not name
Subsystem of SRR9274689.asm1 (Gibbons-Lab/2021_microbiome_course_data), a genome-scale metabolic model of an organism or community that the file does not name. It holds 7 reactions and 8 genes.
The model file names no subsystems; reactions are grouped by the subsystem or pathway that their identifiers have in BiGG, VMH, KEGG or MetaCyc, so a group may be only a fragment of its pathway.

- 3-Hydroxypropanal + H+ + NADH <=> 1,3-Propanediol + NAD+ in the cytosol. 1,3-propanediol dehydrogenase (EC 1.1.1.202), encoded by k141_19_27.
- Butanoyl-CoA <=> Isobutyryl-CoA in the cytosol. Isobutyryl-CoA mutase (EC 5.4.99.13), encoded by k141_162_26.
- Myo-Inositol + NAD+ => 2-Inosose + H+ + NADH in the cytosol. Inositol 2-dehydrogenase (EC 1.1.1.18), encoded by k141_120_14.
- Acetoacetate + Succinyl-CoA <=> Acetoacetyl-CoA + Succinate in the cytosol. 3-oxoacid CoA-transferase (Succinyl-CoA: acetoacetate) (EC 2.8.3.5), encoded by k141_237_15.
- 2 H+ [periplasm] + Menaquinone 8 [cytosol] + Succinate [cytosol] => Fumarate [cytosol] + 2 H+ [cytosol] + Menaquinol 8 [cytosol]. Fumarate reductase / succinate dehydrogenase (irreversible) (periplasmic, membrane potential dissipating), encoded by k141_30_2 and k141_30_3 and k141_30_4.
- ATP + Phosphate + Pyruvate => AMP + H+ + Phosphoenolpyruvate + Diphosphate in the cytosol. Pyruvate,phosphate dikinase. (EC 2.7.9.1), encoded by k141_166_1.
- Vinylacetyl-CoA <=> Crotonoyl-CoA in the cytosol. Vinylacetyl-CoA Delta-isomerase (EC 5.3.3.3), no gene assigned.